A KEGG organism pathway
Organism: Campylobacter jejuni subsp. doylei 269.97 (Prokaryotes > Bacteria > Campylobacterota > Campylobacter) (part 4 of 5)
Genes are placed on KEGG's reference pathway by orthology. The organism may not use every step.

Reaction sequence 57 (genes listed for only part of it)
3) 5,10-Methenyltetrahydrofolate <=> 10-Formyltetrahydrofolate. 5,10-Methenyltetrahydrofolate + H2O <=> 10-Formyltetrahydrofolate + H+ (R01655, EC 3.5.4.9). Catalysed by methylenetetrahydrofolate dehydrogenase (NADP+) / methenyltetrahydrofolate cyclohydrolase: folD.
4) 10-Formyltetrahydrofolate <=> Tetrahydrofolate. Reaction R00943. No gene is listed for this step.

Reaction sequence 58 (genes listed for only part of it)
1) Pyruvate <=> (R)-2-Methylmalate. Reaction R07399. No gene is listed for this step.
2) (R)-2-Methylmalate <=> 2-Methylmaleate. (R)-2-Methylmalate <=> 2-Methylmaleate + H2O (R03896, EC 4.2.1.35). Catalysed by 3-isopropylmalate/(R)-2-methylmalate dehydratase large subunit: leuC; 3-isopropylmalate/(R)-2-methylmalate dehydratase small subunit: leuD.
3) 2-Methylmaleate <=> D-erythro-3-Methylmalate. 2-Methylmaleate + H2O <=> D-erythro-3-Methylmalate (R03898, EC 4.2.1.35). Catalysed by 3-isopropylmalate/(R)-2-methylmalate dehydratase large subunit: leuC; 3-isopropylmalate/(R)-2-methylmalate dehydratase small subunit: leuD.
4) D-erythro-3-Methylmalate <=> 2-Oxobutanoate. 2-Oxobutanoate + CO2 + NADH + H+ <=> D-erythro-3-Methylmalate + NAD+ (R00994, EC 1.1.1.85). Catalysed by 3-isopropylmalate dehydrogenase: leuB.

Reaction sequence 59 (genes listed for only part of it)
1) 5-(2-Hydroxyethyl)-4-methylthiazole <=> 4-Methyl-5-(2-phosphooxyethyl)thiazole. Reaction R04448. No gene is listed for this step.
2) New starting compound: 4-Amino-5-hydroxymethyl-2-methylpyrimidine <=> 4-Amino-2-methyl-5-(phosphooxymethyl)pyrimidine. ATP + 4-Amino-5-hydroxymethyl-2-methylpyrimidine <=> ADP + 4-Amino-2-methyl-5-(phosphooxymethyl)pyrimidine (R03471, EC 2.7.1.49). Catalysed by hydroxymethylpyrimidine/phosphomethylpyrimidine kinase: thiD.
3) 4-Amino-2-methyl-5-(phosphooxymethyl)pyrimidine <=> 4-Amino-5-hydroxymethyl-2-methylpyrimidine diphosphate. Reaction R04509 (thiD), as in step 7 of reaction sequence 46.
4) 4-Amino-5-hydroxymethyl-2-methylpyrimidine diphosphate + 4-Methyl-5-(2-phosphooxyethyl)thiazole <=> Thiamin monophosphate. 4-Amino-5-hydroxymethyl-2-methylpyrimidine diphosphate + 4-Methyl-5-(2-phosphooxyethyl)thiazole <=> Diphosphate + Thiamin monophosphate (R03223, EC 2.5.1.3). Catalysed by thiamine-phosphate pyrophosphorylase: JJD26997_0738.

Reaction sequence 60 (genes listed for only part of it)
1) GMP <=> Guanosine. GMP + H2O <=> Guanosine + Orthophosphate (R01227, EC 3.1.3.5). Catalysed by 5'/3'-nucleotidase: surE.
2) Guanosine <=> Guanine. Guanosine + Orthophosphate <=> Guanine + alpha-D-Ribose 1-phosphate (R02147, EC 2.4.2.1). Catalysed by purine-nucleoside/S-methyl-5'-thioadenosine phosphorylase / adenosine deaminase: JJD26997_0513.
3) Guanine <=> Xanthine. Reaction R01676. No gene is listed for this step.
4) Xanthine <=> Urate. Reaction R02103 or R02107. No gene is listed for this step.

Reaction sequence 61 (genes listed for only part of it)
1) UDP-N-acetyl-alpha-D-glucosamine <=> UDP-2-acetamido-4-dehydro-2,6-dideoxyglucose. Reaction R10266. No gene is listed for this step.
2) UDP-2-acetamido-4-dehydro-2,6-dideoxyglucose <=> UDP-2-acetamido-4-amino-2,4,6-trideoxy-alpha-D-glucose. UDP-2-acetamido-4-amino-2,4,6-trideoxy-alpha-D-glucose + 2-Oxoglutarate <=> UDP-2-acetamido-4-dehydro-2,6-dideoxyglucose + L-Glutamate (R04529, EC 2.6.1.34). Catalysed by UDP-N-acetylbacillosamine transaminase: pglE (JJD26997_0599).
3) UDP-2-acetamido-4-amino-2,4,6-trideoxy-alpha-D-glucose <=> UDP-N,N'-diacetylbacillosamine. UDP-2-acetamido-4-amino-2,4,6-trideoxy-alpha-D-glucose + Acetyl-CoA <=> UDP-N,N'-diacetylbacillosamine + CoA (R10099, EC 2.3.1.203). Catalysed by UDP-N-acetylbacillosamine N-acetyltransferase: pglD (JJD26997_0598).

Reaction sequence 62 (genes listed for only part of it)
1) GDP-mannose <=> GDP-4-dehydro-6-deoxy-D-mannose. Reaction R00888. No gene is listed for this step.
2) GDP-4-dehydro-6-deoxy-D-mannose <=> GDP-6-deoxy-D-mannose. GDP-6-deoxy-D-mannose + NAD+ <=> GDP-4-dehydro-6-deoxy-D-mannose + NADH + H+ (R03397, EC 1.1.1.281). Catalysed by GDP-4-dehydro-6-deoxy-D-mannose reductase: JJD26997_1763. Alternatively: GDP-6-deoxy-D-mannose + NADP+ <=> GDP-4-dehydro-6-deoxy-D-mannose + NADPH + H+ (R03399, EC 1.1.1.281). Catalysed by GDP-4-dehydro-6-deoxy-D-mannose reductase: JJD26997_1763.

Further reactions
  3-Oxopropanoate <=> 3-Hydroxypropanoate. 3-Hydroxypropanoate + NADP+ <=> 3-Oxopropanoate + NADPH + H+ (R09289, EC 1.1.1.-). Catalysed by 3-hydroxy acid dehydrogenase / malonic semialdehyde reductase: JJD26997_1181.
  2-Hydroxymuconate <=> gamma-Oxalocrotonate (R03966, EC 5.3.2.6). Catalysed by 4-oxalocrotonate tautomerase: JJD26997_0469, JJD26997_1700.
  4-Hydroxy-2-oxopentanoate <=> Pyruvate + Acetaldehyde. Acetaldehyde + Pyruvate <=> 4-Hydroxy-2-oxopentanoate (R00750, EC 4.1.3.39). Catalysed by 4-hydroxy 2-oxovalerate aldolase: JJD26997_0727.
  2-Hydroxy-5-methyl-cis,cis-muconate <=> 2-Oxo-5-methyl-cis-muconate (R05389, EC 5.3.2.6). Catalysed by 4-oxalocrotonate tautomerase: JJD26997_0469, JJD26997_1700.
  2-Oxoglutarate <=> L-Glutamate. L-Glutamate + NADP+ + H2O <=> 2-Oxoglutarate + Ammonia + NADPH + H+ (R00248, EC 1.4.1.13). Catalysed by glutamate synthase (NADPH) large chain: JJD26997_0007; glutamate synthase (NADPH) small chain: gltD (JJD26997_0009).
  D-Erythrose 4-phosphate + Glycerone phosphate <=> Sedoheptulose 1,7-bisphosphate. Sedoheptulose 1,7-bisphosphate <=> Glycerone phosphate + D-Erythrose 4-phosphate (R01829, EC 4.1.2.13). Catalysed by fructose-bisphosphate aldolase, class II: fbaA.
  L-Methionine <=> S-Adenosyl-L-methionine. Orthophosphate + Diphosphate + S-Adenosyl-L-methionine <=> ATP + L-Methionine + H2O (R00177, EC 2.5.1.6). Catalysed by S-adenosylmethionine synthetase: metK (JJD26997_0626).
  5'-Methylthioadenosine <=> 5-Methylthio-D-ribose. 5'-Methylthioadenosine + H2O <=> Adenine + 5-Methylthio-D-ribose (R01401, EC 3.2.2.9). Catalysed by adenosylhomocysteine/aminodeoxyfutalosine nucleosidase: mtnA.
  5'-Methylthioadenosine <=> S-Methyl-5-thio-D-ribose 1-phosphate. 5'-Methylthioadenosine + Orthophosphate <=> Adenine + S-Methyl-5-thio-D-ribose 1-phosphate (R01402, EC 2.4.2.28). Catalysed by purine-nucleoside/S-methyl-5'-thioadenosine phosphorylase / adenosine deaminase: JJD26997_0513.
  trans-Anhydromevalonate 5-phosphate <=> Isopentenyl phosphate. trans-Anhydromevalonate 5-phosphate <=> Isopentenyl phosphate + CO2 (R12895, EC 4.1.1.126). Catalysed by flavin prenyltransferase: JJD26997_1244.
  Phosphoenolpyruvate <=> Pyruvate. ATP + Pyruvate <=> ADP + Phosphoenolpyruvate (R00200, EC 2.7.1.40). Catalysed by pyruvate kinase: pyk (JJD26997_1566).
  L-Lysine <=> D-Lysine (R00460, EC 5.1.1.10). Catalysed by amino-acid racemase: JJD26997_0092.
  2-Phosphoglycolate <=> Glycolate. 2-Phosphoglycolate + H2O <=> Glycolate + Orthophosphate (R01334, EC 3.1.3.18). Catalysed by phosphoglycolate phosphatase: JJD26997_0492, JJD26997_1824.
  Glycolate + Oxygen <=> Glyoxylate + Hydrogen peroxide (R00475, EC 1.1.3.15). Catalysed by glycolate dehydrogenase FAD-linked subunit: glcD (JJD26997_0517); glycolate dehydrogenase iron-sulfur subunit: JJD26997_0798.
  Demethylmenaquinol <=> Menaquinol. Demethylmenaquinol + S-Adenosyl-L-methionine <=> Menaquinol + S-Adenosyl-L-homocysteine (R09736, EC 2.1.1.163). Catalysed by demethylmenaquinone methyltransferase / 2-methoxy-6-polyprenyl-1,4-benzoquinol methylase: JJD26997_1638.
  4-Hydroxybenzoate + all-trans-Polyprenyl diphosphate <=> 4-Hydroxy-3-polyprenylbenzoate. all-trans-Polyprenyl diphosphate + 4-Hydroxybenzoate <=> 4-Hydroxy-3-polyprenylbenzoate + Diphosphate (R05000, EC 2.5.1.39). Catalysed by 4-hydroxybenzoate polyprenyltransferase: JJD26997_0179.
  4-Hydroxy-3-polyprenylbenzoate <=> 2-Polyprenylphenol. 2-Polyprenylphenol + CO2 <=> 4-Hydroxy-3-polyprenylbenzoate (R04985, EC 4.1.1.98). Catalysed by 4-hydroxy-3-polyprenylbenzoate decarboxylase: JJD26997_1384; flavin prenyltransferase: JJD26997_1244.
  2-Methoxy-6-all-trans-polyprenyl-1,4-benzoquinol <=> 5-Methoxy-2-methyl-3-(all-trans-polyprenyl)benzene-1,4-diol. S-Adenosyl-L-methionine + 2-Methoxy-6-all-trans-polyprenyl-1,4-benzoquinol <=> S-Adenosyl-L-homocysteine + 5-Methoxy-2-methyl-3-(all-trans-polyprenyl)benzene-1,4-diol (R09737, EC 2.1.1.201). Catalysed by demethylmenaquinone methyltransferase / 2-methoxy-6-polyprenyl-1,4-benzoquinol methylase: JJD26997_1638.
  Coproporphyrin III <=> Fe-coproporphyrin III. Fe-coproporphyrin III + 2 H+ <=> Coproporphyrin III + Fe2+ (R11329, EC 4.99.1.9). Catalysed by protoporphyrin/coproporphyrin ferrochelatase: hemH.
  Deamino-NAD+ <=> NAD+. ATP + Deamino-NAD+ + Ammonia <=> AMP + Diphosphate + NAD+ (R00189, EC 6.3.1.5). Catalysed by NAD+ synthase: nadE (JJD26997_1200).
  (Z)-But-2-ene-1,2,3-tricarboxylate <=> (2S,3R)-3-Hydroxybutane-1,2,3-tricarboxylate. (2S,3R)-3-Hydroxybutane-1,2,3-tricarboxylate <=> (Z)-But-2-ene-1,2,3-tricarboxylate + H2O (R04425, EC 4.2.1.99). Catalysed by aconitate hydratase 2 / 2-methylisocitrate dehydratase: acnB.
  L-Leucine <=> 4-Methyl-2-oxopentanoate. L-Leucine + 2-Oxoglutarate <=> 4-Methyl-2-oxopentanoate + L-Glutamate (R01090, EC 2.6.1.42). Catalysed by branched-chain amino acid aminotransferase: ilvE.
  D-Mannose 6-phosphate <=> D-Mannose 1-phosphate (R01818, EC 5.4.2.8). Catalysed by phosphomannomutase / phosphoglucomutase: algC.
  Oxaloacetate <=> L-Aspartate. L-Aspartate + 2-Oxoglutarate <=> Oxaloacetate + L-Glutamate (R00355, EC 2.6.1.1). Catalysed by aspartate aminotransferase: JJD26997_1250.
  Anthraniloyl-CoA <=> 2-Methylquinolin-4-ol. Anthraniloyl-CoA + 2 Malonyl-CoA <=> 2-Methylquinolin-4-ol + 3 CO2 + 3 CoA (R12049, EC 2.3.1.-). Catalysed by acyl carrier protein: JJD26997_0419, acpP (JJD26997_1496).
  Indoleglycerol phosphate <=> Indole. Indoleglycerol phosphate <=> Indole + D-Glyceraldehyde 3-phosphate (R02340, EC 4.2.1.20). Catalysed by tryptophan synthase alpha chain: trpA; tryptophan synthase beta chain: trpB.
  Acetate <=> Acetyl-CoA. ATP + Acetate + CoA <=> AMP + Diphosphate + Acetyl-CoA (R00235, EC 6.2.1.1). Catalysed by acetyl-CoA synthetase: acs (JJD26997_1889).
  5,10-Methylenetetrahydrofolate <=> 5-Methyltetrahydrofolate. 5-Methyltetrahydrofolate + NAD+ <=> 5,10-Methylenetetrahydrofolate + NADH + H+ (R07168, EC 1.5.1.54). Catalysed by methylenetetrahydrofolate reductase (NADH): metF (JJD26997_0527).
  L-Threonine <=> 2-Oxobutanoate. L-Threonine <=> 2-Oxobutanoate + Ammonia (R00996, EC 4.3.1.19). Catalysed by threonine dehydratase: ilvA (JJD26997_1187).
  S-Adenosyl-L-homocysteine <=> S-Ribosyl-L-homocysteine. S-Adenosyl-L-homocysteine + H2O <=> S-Ribosyl-L-homocysteine + Adenine (R00194, EC 3.2.2.9). Catalysed by adenosylhomocysteine/aminodeoxyfutalosine nucleosidase: mtnA.
  S-Ribosyl-L-homocysteine <=> L-Homocysteine. S-Ribosyl-L-homocysteine <=> (S)-4,5-Dihydroxypentane-2,3-dione + L-Homocysteine (R01291, EC 4.4.1.21). Catalysed by S-ribosylhomocysteine lyase: luxS (JJD26997_0531).
  7,8-Dihydroneopterin 3'-triphosphate <=> 6-Pyruvoyltetrahydropterin. 7,8-Dihydroneopterin 3'-triphosphate <=> 6-Pyruvoyltetrahydropterin + Triphosphate (R04286, EC 4.2.3.12). Catalysed by 6-pyruvoyltetrahydropterin/6-carboxytetrahydropterin synthase: JJD26997_0174.
  6-Amino-6-deoxyfutalosine <=> Futalosine. 6-Amino-6-deoxyfutalosine + H2O <=> Futalosine + Ammonia (R10695, EC 3.5.4.40). Catalysed by aminodeoxyfutalosine deaminase: JJD26997_0077.
  Ammonia <=> L-Glutamine. ATP + L-Glutamate + Ammonia <=> ADP + Orthophosphate + L-Glutamine (R00253, EC 6.3.1.2). Catalysed by glutamine synthetase: glnA (JJD26997_1307).
  (2R)-3-Sulfolactate <=> 3-Sulfopyruvate. (2R)-3-Sulfolactate + NAD+ <=> 3-Sulfopyruvate + NADH + H+ (R07136, EC 1.1.1.37). Catalysed by malate dehydrogenase: mdh.
  D-Altronate <=> 2-Dehydro-3-deoxy-D-gluconate. D-Altronate <=> 2-Dehydro-3-deoxy-D-gluconate + H2O (R01540, EC 4.2.1.7). Catalysed by altronate dehydratase large subunit: uxaA (JJD26997_1451).
  1-Dephospho-KDO2-lipid A <=> 1-PEtN-KDO2-lipid A. Phosphatidylethanolamine + 1-Dephospho-KDO2-lipid A <=> Diacylglycerol + 1-PEtN-KDO2-lipid A (R12202, EC 2.7.8.43). Catalysed by lipid A ethanolaminephosphotransferase: JJD26997_1725.
  L-Serine <=> Pyruvate. L-Serine <=> Pyruvate + Ammonia (R00220, EC 4.3.1.17, 4.3.1.19). Catalysed by L-serine dehydratase: sdaA (JJD26997_1984); threonine dehydratase: ilvA.
  8-Amino-7-(carboxyamino)nonanoate <=> Dethiobiotin. 8-Amino-7-(carboxyamino)nonanoate + ATP <=> Dethiobiotin + ADP + Orthophosphate (R12934, EC 6.3.3.3). Catalysed by dethiobiotin synthetase: bioD.
  UDP-2-acetamido-2-deoxy-alpha-D-ribo-hex-3-uluronate <=> UDP-2-acetamido-3-amino-2,3-dideoxy-alpha-D-glucuronate. UDP-2-acetamido-2-deoxy-alpha-D-ribo-hex-3-uluronate + L-Glutamate <=> UDP-2-acetamido-3-amino-2,3-dideoxy-alpha-D-glucuronate + 2-Oxoglutarate (R10141, EC 2.6.1.98). Catalysed by UDP-2-acetamido-2-deoxy-ribo-hexuluronate aminotransferase: JJD26997_1430.
  1D-myo-Inositol 3-phosphate <=> myo-Inositol. 1D-myo-Inositol 3-phosphate + H2O <=> myo-Inositol + Orthophosphate (R01187, EC 3.1.3.25). Catalysed by myo-inositol-1(or 4)-monophosphatase: JJD26997_0141.
  L-Arginine <=> Agmatine. L-Arginine <=> Agmatine + CO2 (R00566, EC 4.1.1.19). Catalysed by arginine decarboxylase: speA (JJD26997_1248).
  (S)-1-Pyrroline-5-carboxylate <=> L-Proline. L-Proline + NADP+ <=> (S)-1-Pyrroline-5-carboxylate + NADPH + H+ (R01251, EC 1.5.1.2). Catalysed by pyrroline-5-carboxylate reductase: proC (JJD26997_0647).
  (S)-Malate <=> Pyruvate + CO2. (S)-Malate + NADP+ <=> Pyruvate + CO2 + NADPH + H+ (R00216, EC 1.1.1.40). Catalysed by malate dehydrogenase (oxaloacetate-decarboxylating)(NADP+): JJD26997_0435.
  Sulfate <=> Adenylyl sulfate. ATP + Sulfate <=> Diphosphate + Adenylyl sulfate (R00529, EC 2.7.7.4). Catalysed by sulfate adenylyltransferase: JJD26997_1963.
  dTDP-4-oxo-6-deoxy-D-glucose <=> dTDP-4-dehydro-beta-L-rhamnose (R06514, EC 5.1.3.13). Catalysed by dTDP-4-dehydrorhamnose 3,5-epimerase: JJD26997_0704, JJD26997_0709.
  (S)-1-Pyrroline-5-carboxylate <=> L-Proline. L-Proline + NAD+ <=> (S)-1-Pyrroline-5-carboxylate + NADH + H+ (R01248, EC 1.5.1.2). Catalysed by pyrroline-5-carboxylate reductase: proC.
  Prephenate <=> Phenylpyruvate. Prephenate <=> Phenylpyruvate + H2O + CO2 (R01373, EC 4.2.1.51). Catalysed by chorismate mutase / prephenate dehydratase: pheA.
  Phenylpyruvate <=> L-Phenylalanine. L-Phenylalanine + 2-Oxoglutarate <=> Phenylpyruvate + L-Glutamate (R00694, EC 2.6.1.1, 2.6.1.9). Catalysed by aspartate aminotransferase: JJD26997_1250; histidinol-phosphate aminotransferase: hisC.
  L-Ornithine <=> D-Ornithine (R00672, EC 5.1.1.10). Catalysed by amino-acid racemase: JJD26997_0092.
  L-Arogenate <=> L-Phenylalanine. L-Arogenate <=> L-Phenylalanine + H2O + CO2 (R00691, EC 4.2.1.51). Catalysed by chorismate mutase / prephenate dehydratase: pheA.
  GDP-4-dehydro-6-deoxy-D-mannose <=> GDP-4-dehydro-3,6-dideoxy-alpha-D-mannose. GDP-4-dehydro-6-deoxy-D-mannose + L-Glutamate <=> GDP-4-dehydro-3,6-dideoxy-alpha-D-mannose + 2-Oxoglutarate + Ammonia (R11409, EC 4.2.1.168). Catalysed by GDP-4-dehydro-6-deoxy-alpha-D-mannose 3-dehydratase: JJD26997_0710.
  Nitrite <=> Ammonia. Ammonia + 2 H2O + 6 Ferricytochrome c <=> Nitrite + 6 Ferrocytochrome c + 6 H+ (R05712, EC 1.7.2.2). Catalysed by nitrite reductase (cytochrome c-552): nrfA (JJD26997_0341); cytochrome c nitrite reductase small subunit: nrfH (JJD26997_0340).
  D-Glucose 1-phosphate <=> D-Glucose 6-phosphate (R08639, EC 5.4.2.2). Catalysed by phosphomannomutase / phosphoglucomutase: algC.
  GDP-4-dehydro-6-deoxy-D-mannose <=> GDP-L-fucose. GDP-L-fucose + NADP+ <=> GDP-4-dehydro-6-deoxy-D-mannose + NADPH + H+ (R05692, EC 1.1.1.271). Catalysed by GDP-L-fucose synthase: JJD26997_0705, JJD26997_0706, JJD26997_1764, JJD26997_1765.
  Ubiquinone + NADH + H+ => Ubiquinol + NAD+. Ubiquinone + NADH + H+ + 4 H+ <=> Ubiquinol + NAD+ + 4 H+ (R11945, EC 7.1.1.2). Catalysed by NADH-quinone oxidoreductase subunit A: nuoA (JJD26997_1930); NADH-quinone oxidoreductase subunit B: nuoB (JJD26997_1929); NADH-quinone oxidoreductase subunit C: nuoC (JJD26997_1928); NADH-quinone oxidoreductase subunit D: nuoD (JJD26997_1927); NADH-quinone oxidoreductase subunit E: JJD26997_1926; NADH-quinone oxidoreductase subunit F: JJD26997_1925; NADH-quinone oxidoreductase subunit G: nuoG (JJD26997_1924); NADH-quinone oxidoreductase subunit H: nuoH (JJD26997_1923); NADH-quinone oxidoreductase subunit I: nuoI (JJD26997_1922); NADH-quinone oxidoreductase subunit J: nuoJ (JJD26997_1921); NADH-quinone oxidoreductase subunit K: nuoK (JJD26997_1920); NADH-quinone oxidoreductase subunit L: nuoL (JJD26997_1919); NADH-quinone oxidoreductase subunit M: nuoM (JJD26997_1918); NADH-quinone oxidoreductase subunit N: nuoN (JJD26997_1917).
  D-Ribose 5-phosphate <=> 5-Phospho-alpha-D-ribose 1-diphosphate. ATP + D-Ribose 5-phosphate <=> AMP + 5-Phospho-alpha-D-ribose 1-diphosphate (R01049, EC 2.7.6.1). Catalysed by ribose-phosphate pyrophosphokinase: prsA (JJD26997_0896).
  Malonyl-[acyl-carrier protein] + Hexadecanoyl-[acp] <=> 3-Oxostearoyl-[acp]. Hexadecanoyl-[acp] + Malonyl-[acyl-carrier protein] <=> 3-Oxostearoyl-[acp] + Acyl-carrier protein + CO2 (R07762, EC 2.3.1.179). Catalysed by 3-oxoacyl-[acyl-carrier-protein] synthase II: fabF.
  3-Oxostearoyl-[acp] <=> (3R)-3-Hydroxyoctadecanoyl-[acyl-carrier protein]. 3-Oxostearoyl-[acp] + NADPH + H+ <=> (3R)-3-Hydroxyoctadecanoyl-[acyl-carrier protein] + NADP+ (R07763, EC 1.1.1.100). Catalysed by 3-oxoacyl-[acyl-carrier protein] reductase: JJD26997_1425, fabG.
  (3R)-3-Hydroxyoctadecanoyl-[acyl-carrier protein] <=> (2E)-Octadecenoyl-[acp]. (3R)-3-Hydroxyoctadecanoyl-[acyl-carrier protein] <=> (2E)-Octadecenoyl-[acp] + H2O (R07764, EC 2.3.1.-, 4.2.1.-). Catalysed by 3-hydroxyacyl-[acyl-carrier-protein] dehydratase: fabZ.
  (2E)-Octadecenoyl-[acp] <=> Octadecanoyl-[acyl-carrier protein]. (2E)-Octadecenoyl-[acp] + NADH + H+ <=> Octadecanoyl-[acyl-carrier protein] + NAD+ (R07765, EC 1.3.1.9). Catalysed by enoyl-[acyl-carrier protein] reductase I: fabI.
  CoA <=> Acyl-carrier protein. CoA + Apo-[acyl-carrier protein] <=> Adenosine 3',5'-bisphosphate + Acyl-carrier protein (R01625, EC 2.7.8.7). Catalysed by holo-[acyl-carrier protein] synthase: acpS (JJD26997_1742).
  Propanoyl-CoA <=> Propanoyl phosphate. Propanoyl-CoA + Orthophosphate <=> Propanoyl phosphate + CoA (R00921, EC 2.3.1.8). Catalysed by phosphate acetyltransferase: pta.
  Fumarate <=> L-Aspartate. L-Aspartate <=> Fumarate + Ammonia (R00490, EC 4.3.1.1). Catalysed by aspartate ammonia-lyase: aspA (JJD26997_0094).
  L-Glutamate <=> L-Glutamine. L-Glutamine + H2O <=> L-Glutamate + Ammonia (R00256, EC 3.5.1.2, 6.3.5.5). Catalysed by carbamoyl-phosphate synthase large subunit: carB; carbamoyl-phosphate synthase small subunit: carA; phosphoribosylformylglycinamidine synthase subunit PurQ / glutaminase: purQ.
  L-Glutamate <=> D-Glutamate (R00260, EC 5.1.1.3). Catalysed by glutamate racemase: murI (JJD26997_2013).
  2-Oxoglutarate <=> L-Glutamate. 2 L-Glutamate + NADP+ <=> L-Glutamine + 2-Oxoglutarate + NADPH + H+ (R00114, EC 1.4.1.13). Catalysed by glutamate synthase (NADPH) large chain: JJD26997_0007; glutamate synthase (NADPH) small chain: gltD.
  L-Glutamate <=> (S)-1-Pyrroline-5-carboxylate. (S)-1-Pyrroline-5-carboxylate + NAD+ + 2 H2O <=> L-Glutamate + NADH + H+ (R00707, EC 1.2.1.88). Catalysed by RHH-type transcriptional regulator, proline utilization regulon repressor / proline dehydrogenase / delta 1-pyrroline-5-carboxylate dehydrogenase: JJD26997_1855.
  (4R)-4-Hydroxy-2-oxoglutarate <=> L-erythro-4-Hydroxyglutamate. L-erythro-4-Hydroxyglutamate + 2-Oxoglutarate <=> (4R)-4-Hydroxy-2-oxoglutarate + L-Glutamate (R05052, EC 2.6.1.1). Catalysed by aspartate aminotransferase: JJD26997_1250.
  L-erythro-4-Hydroxyglutamate <=> L-1-Pyrroline-3-hydroxy-5-carboxylate. L-1-Pyrroline-3-hydroxy-5-carboxylate + NAD+ + 2 H2O <=> L-erythro-4-Hydroxyglutamate + NADH + H+ (R04444, EC 1.2.1.88). Catalysed by RHH-type transcriptional regulator, proline utilization regulon repressor / proline dehydrogenase / delta 1-pyrroline-5-carboxylate dehydrogenase: JJD26997_1855.
  L-erythro-4-Hydroxyglutamate <=> L-1-Pyrroline-3-hydroxy-5-carboxylate. L-1-Pyrroline-3-hydroxy-5-carboxylate + NADP+ + 2 H2O <=> L-erythro-4-Hydroxyglutamate + NADPH + H+ (R04445, EC 1.2.1.88). Catalysed by RHH-type transcriptional regulator, proline utilization regulon repressor / proline dehydrogenase / delta 1-pyrroline-5-carboxylate dehydrogenase: JJD26997_1855.
  L-erythro-4-Hydroxyglutamate <=> L-4-Hydroxyglutamate semialdehyde. L-erythro-4-Hydroxyglutamate + NADH + H+ <=> L-4-Hydroxyglutamate semialdehyde + NAD+ + H2O (R05051, EC 1.2.1.88). Catalysed by RHH-type transcriptional regulator, proline utilization regulon repressor / proline dehydrogenase / delta 1-pyrroline-5-carboxylate dehydrogenase: JJD26997_1855.
  Glyoxylate <=> Glycolate. Glycolate + Acceptor <=> Glyoxylate + Reduced acceptor (R00476, EC 1.1.99.14). Catalysed by glycolate dehydrogenase FAD-linked subunit: glcD; glycolate dehydrogenase iron-sulfur subunit: JJD26997_0798.
  Glycolaldehyde <=> Glycolate. Glycolaldehyde + NAD+ + H2O <=> Glycolate + NADH + H+ (R01333, EC 1.2.1.21). Catalysed by lactaldehyde dehydrogenase / glycolaldehyde dehydrogenase: aldA (JJD26997_1445).
  alpha-Aminopropiononitrile <=> Alanine. alpha-Aminopropiononitrile + 2 H2O <=> Alanine + Ammonia (R03542, EC 3.5.5.1). Catalysed by nitrilase: JJD26997_0666.
  gamma-Amino-gamma-cyanobutanoate <=> Glutamate. gamma-Amino-gamma-cyanobutanoate + 2 H2O <=> Glutamate + Ammonia (R01887, EC 3.5.5.1). Catalysed by nitrilase: JJD26997_0666.
  L-Aspartate <=> D-Aspartate (R00491, EC 5.1.1.13). Catalysed by aspartate racemase: JJD26997_0092.
  Acetate <=> Acetyl adenylate. ATP + Acetate <=> Diphosphate + Acetyl adenylate (R00316, EC 6.2.1.1). Catalysed by acetyl-CoA synthetase: acs.
  Acetyl adenylate <=> Acetyl-CoA. Acetyl adenylate + CoA <=> AMP + Acetyl-CoA (R00236, EC 6.2.1.1). Catalysed by acetyl-CoA synthetase: acs.
  Methylglyoxal <=> Pyruvate. Methylglyoxal + NAD+ + H2O <=> Pyruvate + NADH + H+ (R00203, EC 1.2.1.22). Catalysed by lactaldehyde dehydrogenase / glycolaldehyde dehydrogenase: aldA.
  Pyruvate <=> (R)-Lactate. (R)-Lactate + Acceptor <=> Pyruvate + Reduced acceptor (R00297, EC 1.1.99.6). Catalysed by D-lactate dehydrogenase: JJD26997_1936.
  Pyruvate <=> (S)-Lactate. (S)-Lactate + NAD+ <=> Pyruvate + NADH + H+ (R00703, EC 1.1.1.27). Catalysed by L-lactate dehydrogenase: JJD26997_0565.
  Pyruvate <=> L-Cysteine. L-Cysteine + H2O <=> Hydrogen sulfide + Pyruvate + Ammonia (R00782, EC 4.4.1.13). Catalysed by cysteine-S-conjugate beta-lyase: metC.
  L-Cystine <=> Thiocysteine. L-Cystine + H2O <=> Pyruvate + Ammonia + Thiocysteine (R02408, EC 4.4.1.13). Catalysed by cysteine-S-conjugate beta-lyase: metC.
  L-Cysteate <=> 3-Sulfopyruvate. L-Cysteate + 2-Oxoglutarate <=> 3-Sulfopyruvate + L-Glutamate (R02433, EC 2.6.1.1). Catalysed by aspartate aminotransferase: JJD26997_1250.
  D-Alanine <=> D-Alanyl-D-alanine. ATP + 2 D-Alanine <=> ADP + Orthophosphate + D-Alanyl-D-alanine (R01150, EC 6.3.2.4). Catalysed by D-alanine-D-alanine ligase: ddlA (JJD26997_1212).
  L-Cysteine <=> D-Cysteine (R00903, EC 5.1.1.10). Catalysed by amino-acid racemase: JJD26997_0092.
  3-Sulfinylpyruvate <=> 3-Sulfino-L-alanine. 3-Sulfino-L-alanine + 2-Oxoglutarate <=> 3-Sulfinylpyruvate + L-Glutamate (R02619, EC 2.6.1.1). Catalysed by aspartate aminotransferase: JJD26997_1250.
  L-Cysteine + [Enzyme]-cysteine <=> [Enzyme]-S-sulfanylcysteine. [Enzyme]-cysteine + L-Cysteine <=> [Enzyme]-S-sulfanylcysteine + L-Alanine (R07460, EC 2.8.1.7). Catalysed by cysteine desulfurase: JJD26997_0238.
  Mercaptopyruvate <=> L-Cysteine. L-Cysteine + 2-Oxoglutarate <=> Mercaptopyruvate + Glutamate (R00896, EC 2.6.1.1). Catalysed by aspartate aminotransferase: JJD26997_1250.
  Phosphoenolpyruvate <=> Pyruvate. Nucleoside triphosphate + Pyruvate <=> NDP + Phosphoenolpyruvate (R02320, EC 2.7.1.40). Catalysed by pyruvate kinase: pyk.
  D-Glutamate <=> D-Glutamine. D-Glutamine + H2O <=> D-Glutamate + Ammonia (R01579, EC 3.5.1.2). Catalysed by phosphoribosylformylglycinamidine synthase subunit PurQ / glutaminase: purQ.
  L-Glutamine <=> D-Glutamine (R00579, EC 5.1.1.10). Catalysed by amino-acid racemase: JJD26997_0092.
  Itaconate <=> Itaconyl-CoA. ATP + Itaconate + CoA <=> ADP + Orthophosphate + Itaconyl-CoA (R02404, EC 6.2.1.5). Catalysed by succinyl-CoA synthetase alpha subunit: sucD; succinyl-CoA synthetase beta subunit: sucC.
  GTP <=> Guanosine 3'-diphosphate 5'-triphosphate. ATP + GTP <=> AMP + Guanosine 3'-diphosphate 5'-triphosphate (R00429, EC 2.7.6.5). Catalysed by GTP diphosphokinase / guanosine-3',5'-bis(diphosphate) 3'-diphosphatase: JJD26997_0453.
  Guanosine 3'-diphosphate 5'-triphosphate <=> Guanosine 3',5'-bis(diphosphate). Guanosine 3'-diphosphate 5'-triphosphate + H2O <=> Guanosine 3',5'-bis(diphosphate) + Orthophosphate (R03409, EC 3.6.1.11, 3.6.1.40). Catalysed by exopolyphosphatase / guanosine-5'-triphosphate,3'-diphosphate pyrophosphatase: JJD26997_0489, JJD26997_1606.
  Guanosine 3',5'-bis(diphosphate) <=> GDP. Guanosine 3',5'-bis(diphosphate) + H2O <=> GDP + Diphosphate (R00336, EC 3.1.7.2). Catalysed by GTP diphosphokinase / guanosine-3',5'-bis(diphosphate) 3'-diphosphatase: JJD26997_0453.
  GDP <=> GTP. GTP + Pyruvate <=> GDP + Phosphoenolpyruvate (R00430, EC 2.7.1.40). Catalysed by pyruvate kinase: pyk.
  3',5'-Cyclic GMP <=> GMP. 3',5'-Cyclic GMP + H2O <=> GMP (R01234, EC 3.1.4.17). Catalysed by 3',5'-cyclic-nucleotide phosphodiesterase: JJD26997_1026.
  Guanine <=> GMP. GMP + Diphosphate <=> Guanine + 5-Phospho-alpha-D-ribose 1-diphosphate (R01229, EC 2.4.2.22). Catalysed by xanthine phosphoribosyltransferase: JJD26997_0280.
  Xanthine <=> Xanthosine 5'-phosphate. Xanthosine 5'-phosphate + Diphosphate <=> Xanthine + 5-Phospho-alpha-D-ribose 1-diphosphate (R02142, EC 2.4.2.22). Catalysed by xanthine phosphoribosyltransferase: JJD26997_0280.
  Xanthosine 5'-phosphate <=> Xanthosine. Xanthosine 5'-phosphate + H2O <=> Xanthosine + Orthophosphate (R02719, EC 3.1.3.5). Catalysed by 5'/3'-nucleotidase: surE.
  dGTP <=> dGMP. dGTP + H2O <=> dGMP + Diphosphate (R01855, EC 3.6.1.-). Catalysed by XTP/dITP diphosphohydrolase: JJD26997_0276.
  Deoxyguanosine <=> dGMP. dGMP + H2O <=> Deoxyguanosine + Orthophosphate (R01968, EC 3.1.3.5). Catalysed by 5'/3'-nucleotidase: surE.
  Tetrahydrofolate <=> 10-Formyltetrahydrofolate. 10-Formyltetrahydrofolate + H2O <=> Formate + Tetrahydrofolate (R00944, EC 3.5.1.10). Catalysed by formyltetrahydrofolate deformylase: purU (JJD26997_1220).
  Tetrahydrofolate <=> 10-Formyltetrahydrofolate. L-Methionyl-tRNA + 10-Formyltetrahydrofolate <=> Tetrahydrofolate + N-Formylmethionyl-tRNA (R03940, EC 2.1.2.9). Catalysed by methionyl-tRNA formyltransferase: fmt (JJD26997_0105), JJD26997_0383.
  Tetrahydrofolate <=> 5,10-Methenyltetrahydrofolate. 5'-Phosphoribosylglycinamide + 5,10-Methenyltetrahydrofolate + H2O <=> 5'-Phosphoribosyl-N-formylglycinamide + Tetrahydrofolate (R04326, EC 2.1.2.2). Catalysed by phosphoribosylglycinamide formyltransferase 1: purN.
  L-Methionine <=> Methanethiol. O-Acetyl-L-homoserine + Methanethiol <=> L-Methionine + Acetate (R00651, EC 2.5.1.49). Catalysed by O-acetylhomoserine (thiol)-lyase: metX (JJD26997_2102).
  Adenylyl sulfate <=> P1,P4-Bis(5'-adenosyl)tetraphosphate. Adenylyl sulfate + ATP <=> Sulfate + P1,P4-Bis(5'-adenosyl)tetraphosphate (R01618, EC 2.7.7.53). Catalysed by ATP adenylyltransferase: JJD26997_1435.
  Adenosine <=> Adenine. Adenosine + Orthophosphate <=> Adenine + alpha-D-Ribose 1-phosphate (R01561, EC 2.4.2.1). Catalysed by purine-nucleoside/S-methyl-5'-thioadenosine phosphorylase / adenosine deaminase: JJD26997_0513.
  AMP <=> Adenine. AMP + Diphosphate <=> Adenine + 5-Phospho-alpha-D-ribose 1-diphosphate (R00190, EC 2.4.2.7). Catalysed by adenine phosphoribosyltransferase: apt (JJD26997_0887).
  P1,P4-Bis(5'-adenosyl)tetraphosphate <=> ADP. ADP + ATP <=> Orthophosphate + P1,P4-Bis(5'-adenosyl)tetraphosphate (R00126, EC 2.7.7.53). Catalysed by ATP adenylyltransferase: JJD26997_1435.
  3',5'-Cyclic AMP <=> AMP. 3',5'-Cyclic AMP + H2O <=> AMP (R00191, EC 3.1.4.17). Catalysed by 3',5'-cyclic-nucleotide phosphodiesterase: JJD26997_1026.
  dATP <=> dADP. dATP + Pyruvate <=> dADP + Phosphoenolpyruvate (R01138, EC 2.7.1.40). Catalysed by pyruvate kinase: pyk.
  dADP <=> dAMP. ATP + dAMP <=> ADP + dADP (R01547, EC 2.7.4.3). Catalysed by adenylate kinase: adk.
  dAMP <=> Deoxyadenosine. dAMP + H2O <=> Deoxyadenosine + Orthophosphate (R02088, EC 3.1.3.5). Catalysed by 5'/3'-nucleotidase: surE.
  1-(5'-Phosphoribosyl)-5-amino-4-imidazolecarboxamide <=> 5-Amino-4-imidazolecarboxyamide. 1-(5'-Phosphoribosyl)-5-amino-4-imidazolecarboxamide + Diphosphate <=> 5-Amino-4-imidazolecarboxyamide + 5-Phospho-alpha-D-ribose 1-diphosphate (R04378, EC 2.4.2.7). Catalysed by adenine phosphoribosyltransferase: apt.
  Dimethylallyl diphosphate <=> tRNA containing 6-isopentenyladenosine. Dimethylallyl diphosphate + tRNA adenine <=> Diphosphate + tRNA containing 6-isopentenyladenosine (R01122, EC 2.5.1.75). Catalysed by tRNA dimethylallyltransferase: miaA (JJD26997_0181).

Name of this pathway: Metabolic pathways - Campylobacter jejuni subsp. doylei 269.97
KEGG pathway cjd01100
